Chloroalkane and chloroalkene degradation in Bifidobacterium gallicum DSM 20093 = LMG 11596
Subsystem of 561180.13 (emmamglass/ProbioticsAndWomensHealth), a genome-scale metabolic model of Bifidobacterium gallicum DSM 20093 = LMG 11596. It holds 4 reactions and 4 genes.
The model file names no subsystems; reactions are grouped by the subsystem or pathway that their identifiers have in BiGG, VMH, KEGG or MetaCyc, so a group may be only a fragment of its pathway.
The model names genes by KEGG entries, such as thl:TEH_10190. These are probably homologs, not this organism's own genes.

reaction | equation | compartment | EC | gene rule | PMID
rxn14089_c: cis-3-Chloro-2-propene-1-ol:NAD+ oxidoreductase | cis-3-Chloro-2-propene-1-ol + NAD ⇌ cis-3-Chloroallyl aldehyde + NADH + H+ | cytosol | 1.1.1.1 | thl:TEH_10190 or bpsp:AH67_02055 | -
rxn06890_c: rxn06890 | H2O + cis-3-Chloroallyl aldehyde → cis-3-Chloroacrylic acid + 3 H+ | cytosol | 1.2.1.3 | gpa:GPA_08070 | -
rxn03598_c: Chloroacetaldehyde:NAD+ oxidoreductase | 2-Chloroethanal + H2O + NAD ⇌ Chloroacetic acid + NADH + 2 H+ | cytosol | 1.2.1.-, 1.2.1.3 | gpa:GPA_08070 | -
rxn06926_c: Reduced Ferredoxin:Acetylene Oxidoreductase (Atp-Hydrolysing) | Ethyne + H2O + ATP + H+ + Reducedferredoxin ⇌ Ethylene + ADP + Phosphate + Oxidizedferredoxin | cytosol | 1.18.6.1 | tye:THEYE_A1717 | -

Genes: thl:TEH_10190, bpsp:AH67_02055, gpa:GPA_08070, tye:THEYE_A1717